Pathway: Biosynthesis of secondary metabolites - Rhododendron vialii (part 5 of 5)
KEGG pathway rvl01110
Organism: Rhododendron vialii (Eukaryotes > Plants > Eudicots > Heath family)
Projected from a reference pathway through KEGG orthologs, so not all of it need apply to this organism.

Further reactions
* Abscisate <=> Abscisic acid glucose ester. Abscisate + UDP-glucose <=> Abscisic acid glucose ester + UDP (R07575, EC 2.4.1.263). Catalysed by abscisate beta-glucosyltransferase: 131308388.
* dTDP-L-rhamnose <=> dTDP-4-oxo-6-deoxy-D-glucose. dTDP-L-rhamnose + NADP+ <=> dTDP-4-oxo-6-deoxy-D-glucose + NADPH + H+ (R08935, EC 1.1.1.-). Catalysed by 3,5-epimerase/4-reductase: 131331842.
* (6E)-8-Hydroxygeraniol <=> (6E)-8-Oxogeranial. (6E)-8-Hydroxygeraniol + 2 NADP+ <=> (6E)-8-Oxogeranial + 2 NADPH + 2 H+ (R08499, EC 1.1.1.324). Catalysed by 8-hydroxygeraniol dehydrogenase: 131304268, 131304269, 131304270, 131304271, 131304272, 131304273, 131304274, 131331472, 131331476, 131331477.
* cis-trans-Nepetalactol <=> 7-Deoxyloganetic alcohol. cis-trans-Nepetalactol + [Reduced NADPH---hemoprotein reductase] + Oxygen <=> 7-Deoxyloganetic alcohol + [Oxidized NADPH---hemoprotein reductase] + H2O (R12231, EC 1.14.14.161). Catalysed by nepetalactol monooxygenase: 131318407, 131318409.
* 7-Deoxyloganetic alcohol <=> Iridotrial. 7-Deoxyloganetic alcohol + [Reduced NADPH---hemoprotein reductase] + Oxygen <=> Iridotrial + [Oxidized NADPH---hemoprotein reductase] + 2 H2O (R12253, EC 1.14.14.161). Catalysed by nepetalactol monooxygenase: 131318407, 131318409.
* Iridotrial <=> 7-Deoxyloganetate. Iridotrial + [Reduced NADPH---hemoprotein reductase] + Oxygen <=> 7-Deoxyloganetate + [Oxidized NADPH---hemoprotein reductase] + H2O (R12182, EC 1.14.14.161). Catalysed by nepetalactol monooxygenase: 131318407, 131318409.
* Geranyl diphosphate <=> all-trans-Nonaprenyl diphosphate. Geranyl diphosphate + 7 Isopentenyl diphosphate <=> all-trans-Nonaprenyl diphosphate + 7 Diphosphate (R09250, EC 2.5.1.84). Catalysed by all-trans-nonaprenyl-diphosphate synthase: 131329467.
* delta-Carotene <=> epsilon-Carotene (R07840, EC 5.5.1.18). Catalysed by lycopene epsilon-cyclase: 131320055.
* beta-Carotene <=> 9-cis-beta-Carotene (R10282, EC 5.2.1.14). Catalysed by beta-carotene isomerase: 131322065.
* 9-cis-beta-Carotene <=> 9-cis-10'-Apo-beta-carotenal. 9-cis-beta-Carotene + Oxygen <=> 9-cis-10'-Apo-beta-carotenal + beta-Ionone (R10557, EC 1.13.11.68). Catalysed by 9-cis-beta-carotene 9',10'-cleaving dioxygenase: 131331772.
* 9-cis-10'-Apo-beta-carotenal <=> Carlactone. 9-cis-10'-Apo-beta-carotenal + 2 Oxygen <=> Carlactone + (2E,4E,6E)-7-Hydroxy-4-methylhepta-2,4,6-trienal (R10558, EC 1.13.11.69). Catalysed by carlactone synthase / all-trans-10'-apo-beta-carotenal 13,14-cleaving dioxygenase: 131316510.
* Links Echinenone and 3'-Hydroxyechinenone. Echinenone + 2 Reduced ferredoxin + H+ + Oxygen <=> 3'-Hydroxyechinenone + 2 Oxidized ferredoxin + H2O (R07561, EC 1.14.15.24). Catalysed by beta-carotene 3-hydroxylase: 131300256, 131319655.
* Links 3'-Hydroxyechinenone and Adonixanthin. 3'-Hydroxyechinenone + 2 Reduced ferredoxin + H+ + Oxygen <=> Adonixanthin + 2 Oxidized ferredoxin + H2O (R07569, EC 1.14.15.24). Catalysed by beta-carotene 3-hydroxylase: 131300256, 131319655.
* Echinenone <=> 3-Hydroxyechinenone. Echinenone + 2 Reduced ferredoxin + H+ + Oxygen <=> 3-Hydroxyechinenone + 2 Oxidized ferredoxin + H2O (R07562, EC 1.14.15.24). Catalysed by beta-carotene 3-hydroxylase: 131300256, 131319655.
* 3-Hydroxyechinenone <=> Adonixanthin. 3-Hydroxyechinenone + 2 Reduced ferredoxin + H+ + Oxygen <=> Adonixanthin + 2 Oxidized ferredoxin + H2O (R07570, EC 1.14.15.24). Catalysed by beta-carotene 3-hydroxylase: 131300256, 131319655.
* Dihydrokaempferol <=> Taxifolin. Dihydrokaempferol + [Reduced NADPH---hemoprotein reductase] + Oxygen <=> Taxifolin + [Oxidized NADPH---hemoprotein reductase] + H2O (R03124, EC 1.14.14.81, 1.14.14.82). Catalysed by flavonoid 3'-monooxygenase: 131299187, 131299194; flavonoid 3',5'-hydroxylase: 131312553, 131312554, 131319439, 131323252, 131324480.
* Dihydrokaempferol <=> Kaempferol. Dihydrokaempferol + 2-Oxoglutarate + Oxygen <=> Kaempferol + Succinate + CO2 + H2O (R03126, EC 1.14.20.6). Catalysed by flavonol synthase: 131303780, 131307531, 131329983, 131329984.
* Kaempferol <=> Quercetin. Kaempferol + [Reduced NADPH---hemoprotein reductase] + Oxygen <=> Quercetin + [Oxidized NADPH---hemoprotein reductase] + H2O (R06538, EC 1.14.14.81, 1.14.14.82). Catalysed by flavonoid 3'-monooxygenase: 131299187, 131299194; flavonoid 3',5'-hydroxylase: 131312553, 131312554, 131319439, 131323252, 131324480.
* Kaempferol 3-O-glucoside <=> Kaempferol 3-O-beta-D-glucosyl-(1->2)-beta-D-glucoside. Kaempferol 3-O-glucoside + UDP-glucose <=> Kaempferol 3-O-beta-D-glucosyl-(1->2)-beta-D-glucoside + UDP (R06804, EC 2.4.1.239). Catalysed by flavonol-3-O-glucoside/galactoside glucosyltransferase: 131313271, 131313272, 131335104.
* Kaempferol <=> Kaempferol-3-O-galactoside. Kaempferol + UDP-alpha-D-galactose <=> Kaempferol-3-O-galactoside + UDP (R06808, EC 2.4.1.234). Catalysed by kaempferol 3-O-beta-D-galactosyltransferase: 131298071, 131301003, 131301009, 131301010, 131301011, 131301012, 131333970.
* Kaempferol-3-O-galactoside <=> Kaempferol 3-O-beta-D-glucosylgalactoside. Kaempferol-3-O-galactoside + UDP-glucose <=> Kaempferol 3-O-beta-D-glucosylgalactoside + UDP (R08128, EC 2.4.1.-). Catalysed by flavonol-3-O-glucoside/galactoside glucosyltransferase: 131313271, 131313272, 131335104.
* cis-3,4-Leucopelargonidin <=> Dihydrokaempferol. cis-3,4-Leucopelargonidin + 2-Oxoglutarate + Oxygen <=> Dihydrokaempferol + Succinate + CO2 + H2O (R06540, EC 1.14.20.4). Catalysed by anthocyanidin synthase: 131331854.
* cis-3,4-Leucopelargonidin <=> Afzelechin. cis-3,4-Leucopelargonidin + NADPH + H+ <=> Afzelechin + NADP+ + H2O (R06615, EC 1.17.1.3). Catalysed by leucoanthocyanidin reductase: 131300846, 131310145, 131310636.
* Pelargonidin <=> Pelargonidin 3-O-glucoside. Pelargonidin + UDP-glucose <=> Pelargonidin 3-O-glucoside + UDP (R06534, EC 2.4.1.115). Catalysed by anthocyanidin 3-O-glucosyltransferase: 131333982.
* Fe-coproporphyrin III <=> Coproporphyrin III. Fe-coproporphyrin III + 2 H+ <=> Coproporphyrin III + Fe2+ (R11329, EC 4.99.1.9). Catalysed by protoporphyrin/coproporphyrin ferrochelatase: 131303314, 131306729.
* Aminofructose 6-phosphate <=> Iminoerythrose 4-phosphate. Aminofructose 6-phosphate + D-Ribose 5-phosphate <=> Iminoerythrose 4-phosphate + Sedoheptulose 7-phosphate (R06590, EC 2.2.1.1). Catalysed by transketolase: 131318863, 131334412.
* Cadaverine <=> 5-Aminopentanal. Cadaverine + H2O + Oxygen <=> 5-Aminopentanal + Ammonia + Hydrogen peroxide (R06740, EC 1.4.3.21). Catalysed by primary-amine oxidase: 131309915, 131310184, 131310867, 131324202, 131324396, 131324397, 131330153.
* AMP <=> ADP. ADP + H2O <=> AMP + Orthophosphate (R00122, EC 3.6.1.5). Catalysed by apyrase: 131313582, 131324393.
* AMP <=> ADP. ATP + AMP <=> 2 ADP (R00127, EC 2.7.4.3). Catalysed by adenylate kinase: 131304295, 131307372, 131307373, 131309957, 131311280, 131320293, 131326666, 131335139; adenylate kinase: 131317037, 131336078.
* AMP <=> IMP. AMP + H2O <=> IMP + Ammonia (R00181, EC 3.5.4.6). Catalysed by AMP deaminase: 131310996, 131321917.
* IMP <=> 1-(5'-Phosphoribosyl)-5-formamido-4-imidazolecarboxamide. IMP + H2O <=> 1-(5'-Phosphoribosyl)-5-formamido-4-imidazolecarboxamide (R01127, EC 3.5.4.10). Catalysed by phosphoribosylaminoimidazolecarboxamide formyltransferase / IMP cyclohydrolase: 131299559.
* IMP <=> Xanthosine 5'-phosphate. IMP + NAD+ + H2O <=> Xanthosine 5'-phosphate + NADH + H+ (R01130, EC 1.1.1.205). Catalysed by IMP dehydrogenase: 131302465, 131319289.
* Xanthosine 5'-phosphate <=> Xanthine. Xanthosine 5'-phosphate + Diphosphate <=> Xanthine + 5-Phospho-alpha-D-ribose 1-diphosphate (R02142, EC 2.4.2.8). Catalysed by hypoxanthine phosphoribosyltransferase: 131330538.
* Xanthosine 5'-phosphate <=> Xanthosine. Xanthosine 5'-phosphate + H2O <=> Xanthosine + Orthophosphate (R02719, EC 3.1.3.5). Catalysed by 5'/3'-nucleotidase: 131310279, 131310755, 131321610.
* 7-Methylxanthine <=> Theobromine. S-Adenosyl-L-methionine + 7-Methylxanthine <=> S-Adenosyl-L-homocysteine + Theobromine (R07919, EC 2.1.1.160). Catalysed by caffeine synthase: 131320513.
* Theobromine <=> Caffeine. S-Adenosyl-L-methionine + Theobromine <=> S-Adenosyl-L-homocysteine + Caffeine (R07920, EC 2.1.1.160). Catalysed by caffeine synthase: 131320513.
* L-Asparagine <=> L-Aspartate. L-Asparagine + H2O <=> L-Aspartate + Ammonia (R00485, EC 3.5.1.1). Catalysed by L-asparaginase / beta-aspartyl-peptidase: 131331256, 131336471.
* Sulfate <=> Adenylyl sulfate. ATP + Sulfate <=> Diphosphate + Adenylyl sulfate (R00529, EC 2.7.7.4). Catalysed by 3'-phosphoadenosine 5'-phosphosulfate synthase: 131316783, 131324230, 131329447.
* L-Asparagine <=> L-Aspartate. ATP + L-Aspartate + L-Glutamine + H2O <=> AMP + Diphosphate + L-Asparagine + L-Glutamate (R00578, EC 6.3.5.4). Catalysed by asparagine synthase (glutamine-hydrolysing): 131300445, 131302475.
* N-Acetylornithine <=> L-Ornithine. N-Acetylornithine + H2O <=> Acetate + L-Ornithine (R00669, EC 3.5.1.14, 3.5.1.16). Catalysed by acetylornithine deacetylase: 131307198; aminoacylase: 131307543, 131307839.
* (S)-Lactate <=> Pyruvate. (S)-Lactate + NAD+ <=> Pyruvate + NADH + H+ (R00703, EC 1.1.1.27). Catalysed by L-lactate dehydrogenase: 131332827.
* Ethanol <=> Acetaldehyde. Ethanol + NADP+ <=> Acetaldehyde + NADPH + H+ (R00746, EC 1.1.1.2). Catalysed by alcohol dehydrogenase (NADP+): 131300761, 131323127, 131323924.
* Ethanol <=> Acetaldehyde. Ethanol + NAD+ <=> Acetaldehyde + NADH + H+ (R00754, EC 1.1.1.1). Catalysed by alcohol dehydrogenase: 131311356, 131333899; S-(hydroxymethyl)glutathione dehydrogenase / alcohol dehydrogenase: 131301494, 131319978, 131319979, 131320781, 131328867, 131330874; alcohol dehydrogenase class-P: 131311356, 131333899, 131306599, 131306600, 131306602, 131306603, 131306604.
* 5-Phosphoribosylamine <=> 5-Phospho-alpha-D-ribose 1-diphosphate. 5-Phosphoribosylamine + Diphosphate + L-Glutamate <=> L-Glutamine + 5-Phospho-alpha-D-ribose 1-diphosphate + H2O (R01072, EC 2.4.2.14). Catalysed by amidophosphoribosyltransferase: 131308012, 131325137.
* L-Leucine <=> 4-Methyl-2-oxopentanoate. L-Leucine + 2-Oxoglutarate <=> 4-Methyl-2-oxopentanoate + L-Glutamate (R01090, EC 2.6.1.42). Catalysed by branched-chain amino acid aminotransferase: 131302294, 131304088, 131329872, 131332481.
* Butanoyl-CoA <=> Crotonoyl-CoA. Butanoyl-CoA + FAD <=> FADH2 + Crotonoyl-CoA (R01175, EC 1.3.3.6, 1.3.8.7). Catalysed by acyl-CoA oxidase: 131302446, 131308156, 131312337, 131322132, 131329392; acyl-CoA dehydrogenase: 131324539.
* L-Asparagine <=> 3-Cyano-L-alanine. L-Asparagine <=> 3-Cyano-L-alanine + H2O (R01267, EC 3.5.5.4, 4.2.1.65). Catalysed by beta-cyano-L-alanine hydratase/nitrilase: 131326585.
* Phenyllactate <=> Phenylpyruvate. Phenyllactate + NAD+ <=> Phenylpyruvate + NADH + H+ (R01370, EC 1.1.1.237). Catalysed by hydroxyphenylpyruvate reductase: 131309846, 131335507.
* Phenyllactate <=> Phenylpyruvate. Phenyllactate + NADP+ <=> Phenylpyruvate + NADPH + H+ (R01371, EC 1.1.1.237). Catalysed by hydroxyphenylpyruvate reductase: 131309846, 131335507.
* alpha-D-Glucose <=> beta-D-Glucose (R01602, EC 5.1.3.3). Catalysed by aldose 1-epimerase: 131311004, 131335998, 131336361, 131336362.
* beta-D-Glucose <=> beta-D-Glucose 6-phosphate. ATP + beta-D-Glucose <=> ADP + beta-D-Glucose 6-phosphate (R01600, EC 2.7.1.1). Catalysed by hexokinase: 131298162, 131304012, 131320117, 131325449, 131329813.
* alpha-D-Glucose <=> alpha-D-Glucose 6-phosphate. ATP + alpha-D-Glucose <=> ADP + alpha-D-Glucose 6-phosphate (R01786, EC 2.7.1.1). Catalysed by hexokinase: 131298162, 131304012, 131320117, 131325449, 131329813.
* (S)-3-Hydroxybutanoyl-CoA <=> Acetoacetyl-CoA. (S)-3-Hydroxybutanoyl-CoA + NAD+ <=> Acetoacetyl-CoA + NADH + H+ (R01975, EC 1.1.1.35). Catalysed by enoyl-CoA hydratase/3-hydroxyacyl-CoA dehydrogenase: 131315057, 131317647, 131324521, 131324929.
* 2-Hexaprenyl-3-methyl-5-hydroxy-6-methoxy-1,4-benzoquinone <=> Ubiquinone-6. 2-Hexaprenyl-3-methyl-5-hydroxy-6-methoxy-1,4-benzoquinone + S-Adenosyl-L-methionine <=> Ubiquinone-6 + S-Adenosyl-L-homocysteine (R02175, EC 2.1.1.64). Catalysed by polyprenyldihydroxybenzoate methyltransferase / 3-demethylubiquinol 3-O-methyltransferase: 131329952.
* N-Acetylornithine <=> N-Acetyl-L-glutamate 5-semialdehyde. N-Acetylornithine + 2-Oxoglutarate <=> N-Acetyl-L-glutamate 5-semialdehyde + L-Glutamate (R02283, EC 2.6.1.11). Catalysed by acetylornithine aminotransferase: 131312096, 131318855.
* Cinnamaldehyde <=> Cinnamoyl-CoA. Cinnamaldehyde + CoA + NADP+ <=> Cinnamoyl-CoA + NADPH + H+ (R02506, EC 1.2.1.44). Catalysed by cinnamoyl-CoA reductase: 131312082, 131314571, 131314572, 131334362, 131334363, 131335345.
* (+)-Neomenthol <=> (-)-Menthone. (+)-Neomenthol + NADP+ <=> (-)-Menthone + NADPH + H+ (R02548, EC 1.1.1.208). Catalysed by (+)-neomenthol dehydrogenase: 131302914, 131316960, 131316961, 131322606, 131333299, 131333301, 131333302.
* Prunasin <=> Mandelonitrile. Prunasin + H2O <=> Mandelonitrile + D-Glucose (R02558, EC 3.2.1.21). Catalysed by beta-glucosidase: 131311426, 131311427, 131314498, 131314648, 131314649, 131315001, 131315073, 131315294, 131315296, 131315297, 131315299, 131315300, 131321595, 131325819, 131334267, 131334269, 131334270, 131334274, 131335956; beta-glucosidase: 131301952, 131306884, 131312462, 131312476, 131314347, 131314348, 131317031, 131317048, 131318508, 131318509, 131318510, 131323684; beta-glucosidase: 131311017, 131329245, 131329247, 131329248, 131336319.
* Long-chain acyl-CoA <=> Long-chain fatty acid. Long-chain acyl-CoA + H2O <=> Long-chain fatty acid + CoA (R09450, EC 3.1.2.2). Catalysed by acyl-coenzyme A thioesterase 1/2/4: 131315109.
* Long-chain acyl-CoA <=> Wax ester (R09474, EC 2.3.1.20). Catalysed by diacylglycerol/phytol O-acyltransferase: 131303886, 131303887, 131327418.
* Long-chain acyl-CoA <=> Long-chain alcohol. Long-chain acyl-CoA + 2 NADPH + 2 H+ <=> Long-chain alcohol + 2 NADP+ + CoA (R10104, EC 1.2.1.84). Catalysed by alcohol-forming fatty acyl-CoA reductase: 131307731, 131312614, 131312616, 131323298, 131324712, 131329667, 131329727.
* Long-chain alcohol <=> Wax ester. Long-chain acyl-CoA + Long-chain alcohol <=> CoA + Wax ester (R13459, EC 2.3.1.75). Catalysed by long-chain-alcohol O-fatty-acyltransferase: 131323222, 131329609, 131329613.
* Tropine <=> Tropinone. Tropine + NADP+ <=> Tropinone + NADPH + H+ (R02832, EC 1.1.1.206). Catalysed by tropinone reductase I: 131316728, 131320443.
* Prunasin <=> Amygdalin. Prunasin + D-Glucose <=> Amygdalin + H2O (R02985, EC 3.2.1.21). Catalysed by beta-glucosidase: 131311426, 131311427, 131314498, 131314648, 131314649, 131315001, 131315073, 131315294, 131315296, 131315297, 131315299, 131315300, 131321595, 131325819, 131334267, 131334269, 131334270, 131334274, 131335956; beta-glucosidase: 131301952, 131306884, 131312462, 131312476, 131314347, 131314348, 131317031, 131317048, 131318508, 131318509, 131318510, 131323684; beta-glucosidase: 131311017, 131329245, 131329247, 131329248, 131336319.
* (S)-3-Hydroxybutanoyl-CoA <=> Crotonoyl-CoA. (S)-3-Hydroxybutanoyl-CoA <=> Crotonoyl-CoA + H2O (R03026, EC 4.2.1.17). Catalysed by enoyl-CoA hydratase: 131322558; enoyl-CoA hydratase/3-hydroxyacyl-CoA dehydrogenase: 131315057, 131317647, 131324521, 131324929.
* (S)-2-Methylbutanoyl-CoA <=> 2-Methylbut-2-enoyl-CoA. (S)-2-Methylbutanoyl-CoA + Acceptor <=> 2-Methylbut-2-enoyl-CoA + Reduced acceptor (R03172, EC 1.3.8.7). Catalysed by acyl-CoA dehydrogenase: 131324539.
* Links (S)-2-Methylbutanoyl-CoA and CoA. (S)-2-Methylbutanoyl-CoA + Enzyme N6-(dihydrolipoyl)lysine <=> CoA + [Dihydrolipoyllysine-residue (2-methylpropanoyl)transferase] S-(2-methylbutanoyl)dihydrolipoyllysine (R03174, EC 2.3.1.168). Catalysed by 2-oxoisovalerate dehydrogenase E2 component (dihydrolipoyl transacylase): 131324522.
* (R)-3-(4-Hydroxyphenyl)lactate <=> 3-(4-Hydroxyphenyl)pyruvate. (R)-3-(4-Hydroxyphenyl)lactate + NAD+ <=> 3-(4-Hydroxyphenyl)pyruvate + NADH + H+ (R03337, EC 1.1.1.237). Catalysed by hydroxyphenylpyruvate reductase: 131309846, 131335507.
* (R)-3-(4-Hydroxyphenyl)lactate <=> 3-(4-Hydroxyphenyl)pyruvate. (R)-3-(4-Hydroxyphenyl)lactate + NADP+ <=> 3-(4-Hydroxyphenyl)pyruvate + NADPH + H+ (R03339, EC 1.1.1.237). Catalysed by hydroxyphenylpyruvate reductase: 131309846, 131335507.
* Lathosterol <=> 5alpha-Cholest-8-en-3beta-ol (R03353, EC 5.3.3.5). Catalysed by cholestenol Delta-isomerase: 131310642.
* (3Z)-Phytochromobilin <=> Biliverdin. (3Z)-Phytochromobilin + 2 Oxidized ferredoxin <=> Biliverdin + 2 Reduced ferredoxin (R03678, EC 1.3.7.4). Catalysed by phytochromobilin:ferredoxin oxidoreductase: 131314522.
* 5-Phosphoribosylamine <=> 5'-Phosphoribosylglycinamide. ATP + 5-Phosphoribosylamine + Glycine <=> ADP + Orthophosphate + 5'-Phosphoribosylglycinamide (R04144, EC 6.3.4.13). Catalysed by phosphoribosylamine---glycine ligase: 131306391, 131333597.
* 5'-Phosphoribosylglycinamide <=> 5'-Phosphoribosyl-N-formylglycinamide. 10-Formyltetrahydrofolate + 5'-Phosphoribosylglycinamide <=> Tetrahydrofolate + 5'-Phosphoribosyl-N-formylglycinamide (R04325, EC 2.1.2.2). Catalysed by phosphoribosylglycinamide formyltransferase: 131324429.
* 5'-Phosphoribosyl-N-formylglycinamide <=> 2-(Formamido)-N1-(5'-phosphoribosyl)acetamidine. ATP + 5'-Phosphoribosyl-N-formylglycinamide + L-Glutamine + H2O <=> ADP + Orthophosphate + 2-(Formamido)-N1-(5'-phosphoribosyl)acetamidine + L-Glutamate (R04463, EC 6.3.5.3). Catalysed by phosphoribosylformylglycinamidine synthase: 131302694, 131335516.
* 2-(Formamido)-N1-(5'-phosphoribosyl)acetamidine <=> Aminoimidazole ribotide. ATP + 2-(Formamido)-N1-(5'-phosphoribosyl)acetamidine <=> ADP + Orthophosphate + Aminoimidazole ribotide (R04208, EC 6.3.3.1). Catalysed by phosphoribosylformylglycinamidine cyclo-ligase: 131328261.
* 1-(5-Phospho-D-ribosyl)-5-amino-4-imidazolecarboxylate <=> Aminoimidazole ribotide. 1-(5-Phospho-D-ribosyl)-5-amino-4-imidazolecarboxylate <=> Aminoimidazole ribotide + CO2 (R04209, EC 4.1.1.21). Catalysed by phosphoribosylaminoimidazole carboxylase: 131324585, 131327049.
* 1-(5-Phospho-D-ribosyl)-5-amino-4-imidazolecarboxylate <=> 1-(5'-Phosphoribosyl)-5-amino-4-(N-succinocarboxamide)-imidazole. ATP + 1-(5-Phospho-D-ribosyl)-5-amino-4-imidazolecarboxylate + L-Aspartate <=> ADP + Orthophosphate + 1-(5'-Phosphoribosyl)-5-amino-4-(N-succinocarboxamide)-imidazole (R04591, EC 6.3.2.6). Catalysed by phosphoribosylaminoimidazole-succinocarboxamide synthase: 131332386.
* 1-(5'-Phosphoribosyl)-5-amino-4-(N-succinocarboxamide)-imidazole <=> 1-(5'-Phosphoribosyl)-5-amino-4-imidazolecarboxamide. 1-(5'-Phosphoribosyl)-5-amino-4-(N-succinocarboxamide)-imidazole <=> Fumarate + 1-(5'-Phosphoribosyl)-5-amino-4-imidazolecarboxamide (R04559, EC 4.3.2.2). Catalysed by adenylosuccinate lyase: 131300137.
* 1-(5'-Phosphoribosyl)-5-amino-4-imidazolecarboxamide <=> 1-(5'-Phosphoribosyl)-5-formamido-4-imidazolecarboxamide. 10-Formyltetrahydrofolate + 1-(5'-Phosphoribosyl)-5-amino-4-imidazolecarboxamide <=> Tetrahydrofolate + 1-(5'-Phosphoribosyl)-5-formamido-4-imidazolecarboxamide (R04560, EC 2.1.2.3). Catalysed by phosphoribosylaminoimidazolecarboxamide formyltransferase / IMP cyclohydrolase: 131299559.
* (2S,3S)-3-Hydroxy-2-methylbutanoyl-CoA <=> 2-Methylbut-2-enoyl-CoA. (2S,3S)-3-Hydroxy-2-methylbutanoyl-CoA <=> 2-Methylbut-2-enoyl-CoA + H2O (R04204, EC 4.2.1.17). Catalysed by enoyl-CoA hydratase: 131322558.
* (-)-Jasmonic acid <=> Methyl jasmonate. S-Adenosyl-L-methionine + (-)-Jasmonic acid <=> S-Adenosyl-L-homocysteine + Methyl jasmonate (R05759, EC 2.1.1.141). Catalysed by jasmonate O-methyltransferase: 131328275, 131330995.
* Divinyl chlorophyllide a <=> Chlorophyllide. Divinyl chlorophyllide a + NADPH + H+ <=> Chlorophyllide + NADP+ (R06272, EC 1.3.1.75). Catalysed by divinyl chlorophyllide a 8-vinyl-reductase: 131321701.
* Chlorophyllide <=> Protochlorophyllide. Chlorophyllide + NADP+ <=> Protochlorophyllide + NADPH + H+ (R03845, EC 1.3.1.33). Catalysed by protochlorophyllide reductase: 131323334, 131328997, 131329237.
* Protochlorophyllide <=> Divinylprotochlorophyllide. Divinylprotochlorophyllide + NADPH + H+ <=> Protochlorophyllide + NADP+ (R06896, EC 1.3.1.75). Catalysed by divinyl chlorophyllide a 8-vinyl-reductase: 131321701.
* Chlorophyllide <=> Chlorophyll a. Chlorophyll a + H2O <=> Chlorophyllide + Phytol (R05618, EC 3.1.1.14). Catalysed by chlorophyllase: 131309656, 131314458.
* Chlorophyll a <=> Pheophytin a. Chlorophyll a + 2 H+ <=> Pheophytin a + Magnesium cation (R08584, EC 4.99.1.10). Catalysed by magnesium dechelatase: 131331846, 131331847.
* Chlorophyllide <=> Chlorophyll a. Chlorophyllide + Phytyl diphosphate <=> Chlorophyll a + Diphosphate (R06284, EC 2.5.1.62). Catalysed by chlorophyll/bacteriochlorophyll a synthase: 131321712, 131321713.
* Chlorophyllide <=> 7(1)-Hydroxychlorophyllide a. Chlorophyllide + Oxygen + NADPH + H+ <=> 7(1)-Hydroxychlorophyllide a + H2O + NADP+ (R08203, EC 1.14.13.122). Catalysed by chlorophyllide a oxygenase: 131329104.
* 7(1)-Hydroxychlorophyllide a <=> Chlorophyllide b. 7(1)-Hydroxychlorophyllide a + Oxygen + NADPH + H+ <=> Chlorophyllide b + 2 H2O + NADP+ (R08204, EC 1.14.13.122). Catalysed by chlorophyllide a oxygenase: 131329104.
* Chlorophyllide b <=> Chlorophyll b. Chlorophyllide b + Phytyl diphosphate <=> Chlorophyll b + Diphosphate (R09067, EC 2.5.1.62). Catalysed by chlorophyll/bacteriochlorophyll a synthase: 131321712, 131321713.
* Chlorophyll b <=> 7(1)-Hydroxychlorophyll a. 7(1)-Hydroxychlorophyll a + NAD+ <=> Chlorophyll b + NADH + H+ (R09069, EC 1.1.1.294). Catalysed by chlorophyll(ide) b reductase: 131320161, 131324840.
* 7(1)-Hydroxychlorophyll a <=> Chlorophyll a. 7(1)-Hydroxychlorophyll a + 2 Reduced ferredoxin + 2 H+ <=> Chlorophyll a + 2 Oxidized ferredoxin + H2O (R09071, EC 1.17.7.2). Catalysed by 7-hydroxymethyl chlorophyll a reductase: 131300341.
* Chlorophyll b <=> 7(1)-Hydroxychlorophyll a. 7(1)-Hydroxychlorophyll a + NADP+ <=> Chlorophyll b + NADPH + H+ (R09070, EC 1.1.1.294). Catalysed by chlorophyll(ide) b reductase: 131320161, 131324840.
* Chlorophyllide b <=> Chlorophyll b. Chlorophyll b + H2O <=> Chlorophyllide b + Phytol (R09068, EC 3.1.1.14). Catalysed by chlorophyllase: 131309656, 131314458.
* 7(1)-Hydroxychlorophyllide a <=> Chlorophyllide b. 7(1)-Hydroxychlorophyllide a + NAD+ <=> Chlorophyllide b + NADH + H+ (R08914, EC 1.1.1.294). Catalysed by chlorophyll(ide) b reductase: 131320161, 131324840.
* 7(1)-Hydroxychlorophyllide a <=> Chlorophyllide b. 7(1)-Hydroxychlorophyllide a + NADP+ <=> Chlorophyllide b + NADPH + H+ (R08915, EC 1.1.1.294). Catalysed by chlorophyll(ide) b reductase: 131320161, 131324840.
* Chlorophyllide <=> Pheophorbide a. Chlorophyllide + 2 H+ <=> Pheophorbide a + Magnesium cation (R09033, EC 4.99.1.10). Catalysed by magnesium dechelatase: 131331846, 131331847.
* Pheophorbide a <=> Red chlorophyll catabolite. Pheophorbide a + 2 Reduced ferredoxin + 2 H+ + Oxygen <=> Red chlorophyll catabolite + 2 Oxidized ferredoxin (R08921, EC 1.14.15.17). Catalysed by pheophorbide a oxygenase: 131314976.
* Bacteriochlorophyllide a <=> Geranylgeranyl bacteriochlorophyllide a. Geranylgeranyl diphosphate + Bacteriochlorophyllide a <=> Geranylgeranyl bacteriochlorophyllide a + Diphosphate (R11514, EC 2.5.1.133). Catalysed by chlorophyll/bacteriochlorophyll a synthase: 131321712, 131321713.
* Divinyl chlorophyllide a <=> Divinylprotochlorophyllide. Divinyl chlorophyllide a + NADP+ <=> Divinylprotochlorophyllide + NADPH + H+ (R06286, EC 1.3.1.33). Catalysed by protochlorophyllide reductase: 131323334, 131328997, 131329237.
* (-)-Epiafzelechin <=> Pelargonidin. (-)-Epiafzelechin + 2 NADP+ <=> Pelargonidin + 2 NADPH + H+ (R06541, EC 1.3.1.77). Catalysed by anthocyanidin reductase: 131313714.
* (-)-Epicatechin <=> Cyanidin. (-)-Epicatechin + 2 NADP+ <=> Cyanidin + 2 NADPH + H+ (R06542, EC 1.3.1.77). Catalysed by anthocyanidin reductase: 131313714.
* Cyanidin <=> Leucocyanidin. Cyanidin + Succinate + CO2 + 2 H2O <=> Leucocyanidin + 2-Oxoglutarate + Oxygen + H+ (R05036, EC 1.14.20.4). Catalysed by anthocyanidin synthase: 131331854.
* Leucocyanidin <=> Taxifolin. Leucocyanidin + NADP+ <=> Taxifolin + NADPH + H+ (R03636, EC 1.1.1.219). Catalysed by bifunctional dihydroflavonol 4-reductase/flavanone 4-reductase: 131297914, 131328276.
* Leucocyanidin <=> Taxifolin. Leucocyanidin + 2-Oxoglutarate + Oxygen <=> Taxifolin + Succinate + CO2 + H2O (R05723, EC 1.14.20.4). Catalysed by anthocyanidin synthase: 131331854.
* Leucocyanidin <=> (+)-Catechin. Leucocyanidin + NADPH + H+ <=> (+)-Catechin + NADP+ + H2O (R06532, EC 1.17.1.3). Catalysed by leucoanthocyanidin reductase: 131300846, 131310145, 131310636.
* Cyanidin <=> Cyanidin 3-O-glucoside. Cyanidin + UDP-glucose <=> Cyanidin 3-O-glucoside + UDP (R06535, EC 2.4.1.115). Catalysed by anthocyanidin 3-O-glucosyltransferase: 131333982.
* (-)-Epigallocatechin <=> Delphinidin. (-)-Epigallocatechin + 2 NADP+ <=> Delphinidin + 2 NADPH + H+ (R06543, EC 1.3.1.77). Catalysed by anthocyanidin reductase: 131313714.
* Delphinidin <=> Leucodelphinidin. Delphinidin + Succinate + CO2 + 2 H2O <=> Leucodelphinidin + 2-Oxoglutarate + Oxygen + H+ (R05037, EC 1.14.20.4). Catalysed by anthocyanidin synthase: 131331854.
* Leucodelphinidin <=> Dihydromyricetin. Leucodelphinidin + NADP+ <=> Dihydromyricetin + NADPH + H+ (R05038, EC 1.1.1.219). Catalysed by bifunctional dihydroflavonol 4-reductase/flavanone 4-reductase: 131297914, 131328276.
* Leucodelphinidin <=> (+)-Gallocatechin. Leucodelphinidin + NADPH + H+ <=> (+)-Gallocatechin + NADP+ + H2O (R06533, EC 1.17.1.3). Catalysed by leucoanthocyanidin reductase: 131300846, 131310145, 131310636.
* Delphinidin <=> Delphinidin 3-O-glucoside. Delphinidin + UDP-glucose <=> Delphinidin 3-O-glucoside + UDP (R06536, EC 2.4.1.115). Catalysed by anthocyanidin 3-O-glucosyltransferase: 131333982.
* Lathosterol <=> 7-Dehydrocholesterol. Lathosterol + 2 Ferrocytochrome b5 + Oxygen + 2 H+ <=> 7-Dehydrocholesterol + 2 Ferricytochrome b5 + 2 H2O (R07215, EC 1.14.19.20). Catalysed by Delta7-sterol 5-desaturase: 131297984, 131303636, 131303637.
* 1,7-Dimethylxanthine <=> 1,7-Dimethyluric acid. 1,7-Dimethylxanthine + Oxygen + H2O <=> 1,7-Dimethyluric acid + Hydrogen peroxide (R07977, EC 1.17.3.2). Catalysed by xanthine dehydrogenase/oxidase: 131314601.
* Primary fluorescent chlorophyll catabolite <=> Red chlorophyll catabolite. Primary fluorescent chlorophyll catabolite + 2 Oxidized ferredoxin <=> Red chlorophyll catabolite + 2 Reduced ferredoxin + 2 H+ (R09032, EC 1.3.7.12). Catalysed by red chlorophyll catabolite reductase: 131336556.
* Long-chain aldehyde <=> Alkane. Long-chain aldehyde <=> Alkane + CO (R09466, EC 4.1.99.5). Catalysed by aldehyde decarbonylase: 131323404, 131333603, 131333604, 131333605, 131333609, 131335287.
* (2E,6E)-Farnesol <=> trans,trans-Farnesyl phosphate. (2E,6E)-Farnesol + CTP <=> trans,trans-Farnesyl phosphate + CDP (R09849, EC 2.7.1.216). Catalysed by farnesol kinase: 131314289.
* (+)-Secoisolariciresinol <=> (-)-Lariciresinol. (+)-Secoisolariciresinol + NADP+ <=> (-)-Lariciresinol + NADPH + H+ (R10228, EC 1.23.1.4). Catalysed by pinoresinol/lariciresinol reductase: 131333837.
* (-)-Lariciresinol <=> (-)-Pinoresinol. (-)-Lariciresinol + NADP+ <=> (-)-Pinoresinol + NADPH + H+ (R10227, EC 1.23.1.3). Catalysed by pinoresinol/lariciresinol reductase: 131333837.
* (2E,6E)-Farnesol <=> 2-trans,6-trans-Farnesal. (2E,6E)-Farnesol + NAD+ <=> 2-trans,6-trans-Farnesal + NADH + H+ (R10412, EC 1.1.1.354). Catalysed by NAD+-dependent farnesol dehydrogenase: 131331190.
* Very-long-chain (3R)-3-hydroxyacyl-CoA <=> Very-long-chain 3-oxoacyl-CoA. Very-long-chain (3R)-3-hydroxyacyl-CoA + NADP+ <=> Very-long-chain 3-oxoacyl-CoA + NADPH + H+ (R10826, EC 1.1.1.330). Catalysed by 17beta-estradiol 17-dehydrogenase / very-long-chain 3-oxoacyl-CoA reductase: 131304338, 131309994, 131311632, 131311635, 131311636, 131336443.
* Very-long-chain (3R)-3-hydroxyacyl-CoA <=> Very-long-chain trans-2,3-dehydroacyl-CoA. Very-long-chain (3R)-3-hydroxyacyl-CoA <=> Very-long-chain trans-2,3-dehydroacyl-CoA + H2O (R10827, EC 4.2.1.134). Catalysed by very-long-chain (3R)-3-hydroxyacyl-CoA dehydratase: 131298278, 131302401, 131314791.
* Very-long-chain trans-2,3-dehydroacyl-CoA <=> Very-long-chain acyl-CoA. Very-long-chain acyl-CoA + NADP+ <=> Very-long-chain trans-2,3-dehydroacyl-CoA + NADPH + H+ (R10828, EC 1.3.1.93). Catalysed by very-long-chain enoyl-CoA reductase: 131300093, 131321195.
* Bacteriochlorophyll a <=> Geranylgeranyl bacteriochlorophyllide a. Bacteriochlorophyll a + 3 NADP+ <=> Geranylgeranyl bacteriochlorophyllide a + 3 NADPH + 3 H+ (R11226, EC 1.3.1.111). Catalysed by geranylgeranyl diphosphate/geranylgeranyl-bacteriochlorophyllide a reductase: 131309926, 131309927, 131313121.
* Dihydro-4-coumaroyl-CoA <=> Phloretin. Dihydro-4-coumaroyl-CoA + 3 Malonyl-CoA <=> Phloretin + 4 CoA + 3 CO2 (R12117, EC 2.3.1.74). Catalysed by chalcone synthase: 131298431, 131300368, 131300396, 131300881, 131300885, 131300886, 131306416, 131318026, 131328733.
* 9-Hydroxy-12-oxo-10(E),15(Z)-octadecadienoic acid <=> 9-Hydroxy-12-oxo-15(Z)-octadecenoic acid. 9-Hydroxy-12-oxo-10(E),15(Z)-octadecadienoic acid + NADPH + H+ <=> 9-Hydroxy-12-oxo-15(Z)-octadecenoic acid + NADP+ (R12141, EC 1.3.1.-). Catalysed by chloroplastic oxoene reductase: 131312705, 131312706, 131319853, 131319860, 131319894, 131319901, 131328840.
* Links (11R)-Carlactonoic acid and (11R)-Methyl carlactonoate. (11R)-Carlactonoic acid + S-Adenosyl-L-methionine <=> (11R)-Methyl carlactonoate + S-Adenosyl-L-homocysteine (R13561, EC 2.1.1.-). Catalysed by carlactonoate methyltransferase: 131297920.
* Links (11R)-Methyl carlactonoate and (11R)-Hydroxymethyl carlactonoate. (11R)-Methyl carlactonoate + 2-Oxoglutarate + Oxygen <=> (11R)-Hydroxymethyl carlactonoate + Succinate + CO2 (R13562, EC 1.14.11.-). Catalysed by methylcarlactonoate oxidoreductase: 131322112.
* UDP-glucose <=> D-Glucose 1-phosphate. UDP-glucose + H2O <=> UMP + D-Glucose 1-phosphate (R00287, EC 3.6.1.9). Catalysed by ectonucleotide pyrophosphatase/phosphodiesterase family member 1/3: 131326637.
* UDP-glucose <=> D-Glucose 1-phosphate. UTP + D-Glucose 1-phosphate <=> Diphosphate + UDP-glucose (R00289, EC 2.7.7.64, 2.7.7.9). Catalysed by UTP--glucose-1-phosphate uridylyltransferase: 131298320, 131302695, 131334232; UDP-sugar pyrophosphorylase: 131307323.
* UDP-glucose <=> Amylose. UDP-glucose + Amylose <=> UDP + Amylose (R00292, EC 2.4.1.242). Catalysed by granule-bound starch synthase: 131316490, 131319862.
* D-Fructose <=> D-Fructose 6-phosphate. ATP + D-Fructose <=> ADP + D-Fructose 6-phosphate (R00760, EC 2.7.1.1, 2.7.1.4). Catalysed by hexokinase: 131298162, 131304012, 131320117, 131325449, 131329813; fructokinase: 131299932, 131300619, 131316061, 131318968, 131335619.
* UDP-glucose <=> Sucrose 6'-phosphate. UDP-glucose + D-Fructose 6-phosphate <=> UDP + Sucrose 6'-phosphate (R00766, EC 2.4.1.14). Catalysed by sucrose-phosphate synthase: 131300103, 131313724, 131315550, 131317735.
* Sucrose 6'-phosphate <=> Sucrose. Sucrose 6'-phosphate + H2O <=> Sucrose + Orthophosphate (R00805, EC 3.1.3.24). Catalysed by sucrose-6-phosphatase: 131301742, 131334828, 131334835.
* Sucrose <=> D-Fructose. Sucrose + H2O <=> D-Fructose + D-Glucose (R00801, EC 3.2.1.20, 3.2.1.26). Catalysed by alpha-glucosidase: 131313014; beta-fructofuranosidase: 131298057, 131298096, 131299115, 131300043, 131300047, 131318873, 131318962; beta-fructofuranosidase: 131307211, 131307425, 131307502, 131308030, 131316393, 131325096, 131325598, 131329948, 131330156.
* Sucrose <=> UDP-glucose. UDP-glucose + D-Fructose <=> UDP + Sucrose (R00806, EC 2.4.1.13). Catalysed by sucrose synthase: 131302702, 131304639, 131314772, 131326610.
* UDP-glucose <=> alpha,alpha'-Trehalose 6-phosphate. UDP-glucose + alpha-D-Glucose 6-phosphate <=> UDP + alpha,alpha'-Trehalose 6-phosphate (R02737, EC 2.4.1.15). Catalysed by trehalose 6-phosphate synthase/phosphatase: 131301688, 131310290, 131310635, 131310726, 131316415, 131322813, 131330041, 131331465, 131333745.
* alpha,alpha'-Trehalose 6-phosphate <=> alpha,alpha-Trehalose. alpha,alpha'-Trehalose 6-phosphate + H2O <=> alpha,alpha-Trehalose + Orthophosphate (R02778, EC 3.1.3.12). Catalysed by trehalose 6-phosphate phosphatase: 131298201, 131300045, 131302451, 131319381, 131319740, 131319742, 131323686, 131329196, 131333978, 131334568; trehalose 6-phosphate synthase/phosphatase: 131301688, 131310290, 131310635, 131310726, 131316415, 131322813, 131330041, 131331465, 131333745.
* Links UDP-glucose and UDP-6-sulfoquinovose. UDP-glucose + Sulfite <=> UDP-6-sulfoquinovose + H2O (R05775, EC 3.13.1.1). Catalysed by UDP-sulfoquinovose synthase: 131333687.
* (S)-3-Methyl-2-oxopentanoic acid + Enzyme N6-(lipoyl)lysine <=> [Dihydrolipoyllysine-residue (2-methylpropanoyl)transferase] S-(2-methylbutanoyl)dihydrolipoyllysine + CO2 (R04225, EC 1.2.4.4). Catalysed by 2-oxoisovalerate dehydrogenase E1 component subunit alpha: 131306582, 131336452; 2-oxoisovalerate dehydrogenase E1 component subunit beta: 131315365.
* Prephytoene diphosphate <=> all-trans-Phytoene + Diphosphate (R07270, EC 2.5.1.32). Catalysed by 15-cis-phytoene synthase: 131302703.
* Episterol + 2 Ferrocytochrome b5 + Oxygen + 2 H+ <=> 5,7,24(28)-Ergostatrienol + 2 Ferricytochrome b5 + 2 H2O (R07505). Catalysed by Delta7-sterol 5-desaturase: 131297984, 131303636, 131303637.
* Enzyme N6-(dihydrolipoyl)lysine + NAD+ <=> Enzyme N6-(lipoyl)lysine + NADH + H+ (R07618, EC 1.8.1.4). Catalysed by dihydrolipoyl dehydrogenase: 131316395, 131322272, 131325634.

Other genes on the map
* 131313533: pyruvate, phosphate dikinase, chloroplastic [K01006; EC 2.7.9.1]
* 131322650: pyruvate, phosphate dikinase, chloroplastic [K01006; EC 2.7.9.1]
* 131313316: pyruvate decarboxylase 1 [K01568; EC 4.1.1.1]
* 131326050: pyruvate decarboxylase 1 [K01568; EC 4.1.1.1]
* 131336411: pyruvate decarboxylase 2-like isoform X1 [K01568; EC 4.1.1.1]
* 131325695: N-carbamoylputrescine amidase-like [K12251; EC 3.5.1.53]
* 131328026: N-carbamoylputrescine amidase [K12251; EC 3.5.1.53]
* 131300769: cytochrome P450 734A1 [K15639; EC 1.14.-.-]
* 131309780: cytochrome P450 734A1-like [K15639; EC 1.14.-.-]
* 131320203: cytochrome P450 734A1-like [K15639; EC 1.14.-.-]
* 131306695: cytochrome P450 711A1 isoform X1 [K20771; EC 1.14.-.-]
* 131308059: gamma-glutamyl peptidase 5-like [K22314; EC 3.4.19.16]
* 131320358: gamma-glutamyl peptidase 5-like [K22314; EC 3.4.19.16]
* 131325453: gamma-glutamyl peptidase 3-like isoform X1 [K22314; EC 3.4.19.16]

Modules complete in this genome
* Lysine biosynthesis, DAP aminotransferase pathway, aspartate => lysine (M00527)
* Tocopherol/tocotorienol biosynthesis, homogentisate + phytyl/geranylgeranyl-PP => tocopherol/tocotorienol (M00112)
* Jasmonic acid biosynthesis (M00113)
* Valine/isoleucine biosynthesis, pyruvate => valine / 2-oxobutanoate => isoleucine (M00019)
* Cysteine biosynthesis, serine => cysteine (M00021)
* Shikimate pathway, phosphoenolpyruvate + erythrose-4P => chorismate (M00022)
* Tryptophan biosynthesis, chorismate => tryptophan (M00023)
* Riboflavin biosynthesis, plants and bacteria, GTP => riboflavin/FMN/FAD (M00125)
* Ethylene biosynthesis, methionine => ethylene (M00368)
* C10-C20 isoprenoid biosynthesis, bacteria (M00364)
* C10-C20 isoprenoid biosynthesis, plants (M00366)
* Histidine biosynthesis, PRPP => histidine (M00026)
* Tyrosine biosynthesis, chorismate => arogenate => tyrosine (M00040)
* Flavanone biosynthesis, phenylalanine => naringenin (M00137)
* Flavonoid biosynthesis, naringenin => pelargonidin (M00138)
* Monolignol biosynthesis, phenylalanine/tyrosine => monolignol (M00039)
* Castasterone biosynthesis, plants, campesterol => castasterone (M00371)
* Glyoxylate cycle (M00012)
* Abscisic acid biosynthesis, plants, 9'-cis-neoxanthin/9-cis-violaxanthin => abscisic acid (M00372)
* Ascorbate biosynthesis, plants, fructose-6P => ascorbate (M00114)
* Threonine biosynthesis, aspartate => homoserine => threonine (M00018)
* Heme biosynthesis, plants and bacteria, glutamate => heme (M00121)
* C5 isoprenoid biosynthesis, mevalonate pathway (M00095)
* C5 isoprenoid biosynthesis, non-mevalonate pathway (M00096)
* Lycopene biosynthesis, geranylgeranyl-PP => lycopene (M00097)
* Photorespiration (M00532)
* Leucine biosynthesis, 2-oxoisovalerate => 2-oxoisocaproate (M00432)
* Phenylalanine biosynthesis, chorismate => arogenate => phenylalanine (M00910)
* Gibberellin A12 biosynthesis, plants, GAPP => GA12 (M00927)
* Phytosterol biosynthesis, squalene 2,3-epoxide => campesterol/sitosterol (M00917)
* Phylloquinone biosynthesis, chorismate (+ phytyl-PP) => phylloquinol (M00932)
* Plastoquinone biosynthesis, homogentisate + solanesyl-PP => plastoquinol (M00933)
* Gibberellin A4/A1 biosynthesis, plants, GA12/GA53 => GA4/GA1 (M00928)
* Lutein biosynthesis, plants, lycopene => lutein (M01040)
* Xanthophyll cycle (M01046)
* Zeaxanthin biosynthesis, lycopene => beta-carotene => zeaxanthin (M01045)
